Drug metabolism - cytochrome P450 in an organism or community that the file does not name
Subsystem of model_Bpertussis_diamond_auto (BioSystemsUM/merlinv4_paper), a genome-scale metabolic model of an organism or community that the file does not name. It holds 6 reactions and 3 genes.

1. Aldophosphamide + NADP+ + H2O <=> Carboxyphosphamide + NADPH + H+ (R08283__in), EC 1.2.1.5
   H2O + NADP+ + Aldophosphamide <=> H+ + NADPH + Carboxyphosphamide  (inside)
   Genes: BP0360 or BP0207

2. Aldophosphamide + NAD+ + H2O <=> Carboxyphosphamide + NADH + H+ (R08282__in), EC 1.2.1.5
   H2O + NAD+ + Aldophosphamide <=> H+ + Carboxyphosphamide + NADH  (inside)
   Genes: BP0207 or BP0360

3. Aldophosphamide <=> Phosphoramide mustard + Acrolein (R08279__in)
   Aldophosphamide <=> Acrolein + Phosphoramide mustard  (inside)

4. Aldoifosfamide <=> Isophosphoramide mustard + Acrolein (R08289__in)
   Aldoifosfamide <=> Acrolein + Isophosphoramide mustard  (inside)

5. 3-Carbamoyl-2-phenylpropionaldehyde + NAD+ + H2O <=> 3-Carbamoyl-2-phenylpropionic acid + NADH + H+ (R08307__in), EC 1.2.1.5
   H2O + NAD+ + 3-Carbamoyl-2-phenylpropionaldehyde <=> 3-Carbamoyl-2-phenylpropionic acid + H+ + NADH  (inside)
   Genes: BP0360 or BP0207

6. Aldophosphamide + Glutathione <=> 4-Glutathionyl cyclophosphamide + H2O (R08280__in), EC 2.5.1.18
   Aldophosphamide + Glutathione <=> H2O + 4-Glutathionyl cyclophosphamide  (inside)
   Genes: BP0075

Genes: BP0360, BP0207, BP0075